# Sulfur relay system - Leptolyngbya sp. 15MV
KEGG pathway lepv04122
Organism: Leptolyngbya sp. 15MV (Prokaryotes > Bacteria > Cyanobacteriota > Leptolyngbya)
Projected from a reference pathway through KEGG orthologs, so not all of it need apply to this organism.
Only part of this genome's gene assignments is listed here.
Class: Genetic Information Processing > Folding, sorting and degradation

[Genes]
- mnmA (J4558_16095): tRNA 2-thiouridine(34) synthase MnmA [K00566; EC 2.8.1.13]
- J4558_10390: sulfurtransferase [K01011; EC 2.8.1.1, 2.8.1.2]
- moaC (J4558_15000): cyclic pyranopterin monophosphate synthase [K03637; EC 4.6.1.17]
- moaC (J4558_20285): cyclic pyranopterin monophosphate synthase [K03637; EC 4.6.1.17]
- moaB (J4558_00420): molybdopterin adenylyltransferase [K03638; EC 2.7.7.75]
- moaB (J4558_14325): molybdopterin adenylyltransferase [K03638; EC 2.7.7.75]
- J4558_17685: ThiF family adenylyltransferase [K21029; EC 2.7.7.80]
